# Metabolic pathways - Osmia lignaria (orchard mason bee) (part 7 of 9)
KEGG pathway olg01100
Organism: Osmia lignaria (orchard mason bee) (Eukaryotes > Animals > Insects > Hymenoptera)
Projected from a reference pathway through KEGG orthologs, so not all of it need apply to this organism.

Further reactions:
1-Phosphatidyl-D-myo-inositol <=> 1-Phosphatidyl-1D-myo-inositol 4-phosphate. 1-Phosphatidyl-1D-myo-inositol 4-phosphate + H2O <=> 1-Phosphatidyl-D-myo-inositol + Orthophosphate (R11680, EC 3.1.3.-). Catalysed by phosphatidylinositol 4-phosphatase: 117601587; phosphatidylinositol 4-phosphatase: 117603621.
1-Phosphatidyl-1D-myo-inositol 4-phosphate <=> 1-Phosphatidyl-D-myo-inositol 4,5-bisphosphate. 1-Phosphatidyl-D-myo-inositol 4,5-bisphosphate + H2O <=> 1-Phosphatidyl-1D-myo-inositol 4-phosphate + Orthophosphate (R04404, EC 3.1.3.36). Catalysed by inositol polyphosphate 5-phosphatase INPP5B/F: 117607236; inositol polyphosphate 5-phosphatase INPP5E: 117609653; synaptojanin: 117600603.
1-Phosphatidyl-1D-myo-inositol 4-phosphate <=> 1-Phosphatidyl-1D-myo-inositol 3,4-bisphosphate. ATP + 1-Phosphatidyl-1D-myo-inositol 4-phosphate <=> ADP + 1-Phosphatidyl-1D-myo-inositol 3,4-bisphosphate (R05795, EC 2.7.1.154). Catalysed by phosphatidylinositol-4-phosphate 3-kinase: 117607681.
1-Phosphatidyl-1D-myo-inositol 3,4-bisphosphate <=> 1-Phosphatidyl-1D-myo-inositol 3-phosphate. 1-Phosphatidyl-1D-myo-inositol 3,4-bisphosphate + H2O <=> 1-Phosphatidyl-1D-myo-inositol 3-phosphate + Orthophosphate (R07299, EC 3.1.3.66). Catalysed by inositol polyphosphate-4-phosphatase: 117601706.
(GlcN)1 (Ino(acyl)-P)1 (Man)3 (EtN)1 (P)1 <=> (GlcN)1 (Ino(acyl)-P)1 (Man)4 (EtN)1 (P)1. Dolichyl phosphate D-mannose + G00149 <=> Dolichyl phosphate + G00140 (R07129, EC 2.4.1.-). Catalysed by GPI mannosyltransferase 4: 117606050.
(GlcN)1 (Ino(acyl)-P)1 (Man)4 (EtN)1 (P)1 <=> (GlcN)1 (Ino(acyl)-P)1 (Man)4 (EtN)2 (P)2. Phosphatidylethanolamine + G00140 <=> 1,2-Diacyl-sn-glycerol + G00141 (R05923, EC 2.7.-.-). Catalysed by GPI ethanolamine phosphate transferase 2/3 subunit F: 117601634; GPI ethanolamine phosphate transferase 3 subunit O: 117609341.
(GlcN)1 (Ino(acyl)-P)1 (Man)4 (EtN)2 (P)2 <=> (GlcN)1 (Ino(acyl)-P)1 (Man)4 (EtN)3 (P)3. Phosphatidylethanolamine + G00141 <=> 1,2-Diacyl-sn-glycerol + G00151 (R05924, EC 2.7.-.-). Catalysed by GPI ethanolamine phosphate transferase 2/3 subunit F: 117601634; ethanolamine phosphate transferase 2 subunit G: 117604407.
2-Polyprenyl-6-methoxyphenol <=> 2-Polyprenyl-6-methoxy-1,4-benzoquinone. 2-Polyprenyl-6-methoxyphenol + Oxygen <=> 2-Polyprenyl-6-methoxy-1,4-benzoquinone + H2O (R08773, EC 1.14.13.-). Catalysed by 4-hydroxy-3-polyprenylbenzoate 5-hydroxylase / 2-methoxy-6-polyprenylphenol 4-hydroxylase: 117602962.
2-Polyprenyl-6-methoxy-1,4-benzoquinone <=> 2-Polyprenyl-3-methyl-6-methoxy-1,4-benzoquinone. 2-Polyprenyl-6-methoxy-1,4-benzoquinone + S-Adenosyl-L-methionine <=> 2-Polyprenyl-3-methyl-6-methoxy-1,4-benzoquinone + S-Adenosyl-L-homocysteine (R08774). Catalysed by 2-methoxy-6-polyprenyl-1,4-benzoquinol methylase: 117610111.
2-Polyprenyl-3-methyl-6-methoxy-1,4-benzoquinone <=> 2-Polyprenyl-3-methyl-5-hydroxy-6-methoxy-1,4-benzoquinone. 2-Polyprenyl-3-methyl-6-methoxy-1,4-benzoquinone + Reduced acceptor + Oxygen <=> 2-Polyprenyl-3-methyl-5-hydroxy-6-methoxy-1,4-benzoquinone + Acceptor + H2O (R08775, EC 1.14.13.-). Catalysed by 3-demethoxyubiquinol 3-hydroxylase: 117610031.
L-Homocysteine <=> L-Methionine. S-Methyl-L-methionine + L-Homocysteine <=> 2 L-Methionine (R11063, EC 2.1.1.10). Catalysed by homocysteine S-methyltransferase: 117604734, 117604735.
Sucrose <=> D-Glucose + D-Fructose. Sucrose + H2O <=> D-Fructose + D-Glucose (R00801, EC 3.2.1.20). Catalysed by alpha-glucosidase: 117604850; lysosomal alpha-glucosidase: 117606214.
alpha,alpha-Trehalose <=> D-Glucose. alpha,alpha-Trehalose + H2O <=> 2 D-Glucose (R00010, EC 3.2.1.28). Catalysed by alpha,alpha-trehalase: 117604599.
UDP-glucose <=> alpha,alpha'-Trehalose 6-phosphate. UDP-glucose + alpha-D-Glucose 6-phosphate <=> UDP + alpha,alpha'-Trehalose 6-phosphate (R02737, EC 2.4.1.15). Catalysed by trehalose 6-phosphate synthase/phosphatase: 117611863.
alpha,alpha'-Trehalose 6-phosphate <=> alpha,alpha-Trehalose. alpha,alpha'-Trehalose 6-phosphate + H2O <=> alpha,alpha-Trehalose + Orthophosphate (R02778, EC 3.1.3.12). Catalysed by trehalose 6-phosphate synthase/phosphatase: 117611863.
Cellulose <=> Cellodextrin. Cellulose + H2O <=> Cellulose + Cellodextrin (R11307, EC 3.2.1.4). Catalysed by endoglucanase: 117605853.
Cellodextrin <=> Cellobiose (R11308, EC 3.2.1.4). Catalysed by endoglucanase: 117605853.
UDP-glucuronate <=> D-Glucuronate. UDP-glucuronate + H2O <=> UDP + D-Glucuronate (R08615, EC 2.4.1.17). Catalysed by glucuronosyltransferase: 117600656, 117601590, 117602195, 117602196, 117603759, 117610467, 117611643.
D-Glucuronolactone <=> D-Glucarate. D-Glucuronolactone + NAD+ + 2 H2O <=> D-Glucarate + NADH + H+ (R02957, EC 1.2.1.3). Catalysed by aldehyde dehydrogenase (NAD+): 117605024; aldehyde dehydrogenase family 7 member A1: 117608369.
L-Arabitol <=> L-Arabinose. L-Arabitol + NAD+ <=> L-Arabinose + NADH + H+ (R01758, EC 1.1.1.21). Catalysed by aldehyde reductase: 117603855, 117603856, 117603857.
L-Arabitol <=> L-Arabinose. L-Arabitol + NADP+ <=> L-Arabinose + NADPH + H+ (R01759, EC 1.1.1.21). Catalysed by aldehyde reductase: 117603855, 117603856, 117603857.
(GlcNAc)3 (Man)3 (Asn)1 <=> (GlcNAc)3 (LFuc)1 (Man)3 (Asn)1. GDP-L-fucose + G00014 <=> GDP + G10770 (R09319, EC 2.4.1.68). Catalysed by glycoprotein 6-alpha-L-fucosyltransferase: 117608556.
(Gal)1 (GlcNAc)3 (LFuc)1 (Man)3 (Asn)1 <=> (Gal)1 (GlcNAc)2 (LFuc)1 (Man)3 (Asn)1. G13057 + H2O <=> N-Acetyl-D-glucosamine + G13058 (R09323, EC 3.2.1.52). Catalysed by hexosaminidase: 117600918, 117604490.
(Gal)1 (GlcNAc)2 (LFuc)1 (Man)3 (Asn)1 <=> (Gal)1 (GlcNAc)2 (LFuc)2 (Man)3 (Asn)1. GDP-L-fucose + G13058 <=> GDP + G13059 (R09324, EC 2.4.1.-). Catalysed by alpha-1,3-fucosyltransferase: 117600659.
(GlcNAc)3 (LFuc)1 (Man)3 (Asn)1 <=> (GlcNAc)3 (LFuc)2 (Man)3. GDP-L-fucose + G10770 <=> GDP + G05477 (R11318, EC 2.4.1.214). Catalysed by glycoprotein 3-alpha-L-fucosyltransferase: 117607596.
(GlcNAc)3 (LFuc)2 (Man)3 <=> (GlcNAc)2 (LFuc)2 (Man)3 (Asn)1. G05477 + H2O <=> G10920 + N-Acetyl-D-glucosamine (R11317, EC 3.2.1.52). Catalysed by beta-hexosaminidase Fdl: 117604439.
(GlcNAc)4 (Man)3 (Xyl)1 (Asn)1 <=> (GlcNAc)4 (LFuc)1 (Man)3 (Xyl)1 (Asn)1. GDP-L-fucose + G00179 <=> GDP + G13056 (R09318, EC 2.4.1.214). Catalysed by glycoprotein 3-alpha-L-fucosyltransferase: 117607596.
Indole-3-acetaldehyde <=> Indole-3-acetate. Indole-3-acetaldehyde + NAD+ + H2O <=> Indole-3-acetate + NADH + H+ (R02678, EC 1.2.1.3). Catalysed by aldehyde dehydrogenase (NAD+): 117605024; aldehyde dehydrogenase family 7 member A1: 117608369.
3,4-Dihydroxyphenylacetaldehyde <=> 3,4-Dihydroxyphenylacetate. 3,4-Dihydroxyphenylacetaldehyde + NAD+ + H2O <=> 3,4-Dihydroxyphenylacetate + NADH + H+ (R03300, EC 1.2.1.5). Catalysed by aldehyde dehydrogenase (NAD(P)+): 117601100.
3,4-Dihydroxyphenylacetaldehyde <=> 3,4-Dihydroxyphenylacetate. 3,4-Dihydroxyphenylacetaldehyde + NADP+ + H2O <=> 3,4-Dihydroxyphenylacetate + NADPH + H+ (R03302, EC 1.2.1.5). Catalysed by aldehyde dehydrogenase (NAD(P)+): 117601100.
Formylanthranilate <=> Anthranilate. Formylanthranilate + H2O <=> Formate + Anthranilate (R00988, EC 3.5.1.9). Catalysed by arylformamidase: 117611764.
L-Kynurenine <=> 4-(2-Aminophenyl)-2,4-dioxobutanoate. L-Kynurenine + 2-Oxoglutarate <=> 4-(2-Aminophenyl)-2,4-dioxobutanoate + L-Glutamate (R01956, EC 2.6.1.7). Catalysed by kynurenine---oxoglutarate transaminase / cysteine-S-conjugate beta-lyase / glutamine---phenylpyruvate transaminase: 117605209; kynurenine/2-aminoadipate aminotransferase: 117600725, 117610109.
3-Hydroxyanthranilate <=> Cinnavalininate. 2 3-Hydroxyanthranilate + 4 Oxygen <=> Cinnavalininate + 2 Superoxide + 2 Hydrogen peroxide + 2 H+ (R02670, EC 1.11.1.6). Catalysed by catalase: 117611835.
Nicotinate D-ribonucleotide <=> Nicotinate. Nicotinate D-ribonucleotide + Diphosphate + ADP + Orthophosphate <=> Nicotinate + 5-Phospho-alpha-D-ribose 1-diphosphate + ATP + H2O + H+ (R01724, EC 6.3.4.21). Catalysed by nicotinate phosphoribosyltransferase: 117608585.
Nicotinate D-ribonucleotide <=> Nicotinate D-ribonucleoside. Nicotinate D-ribonucleotide + H2O <=> Nicotinate D-ribonucleoside + Orthophosphate (R03346, EC 3.1.3.5). Catalysed by 5'-nucleotidase: 117604082; 5'-nucleotidase: 117604524.
Nicotinate D-ribonucleoside <=> Nicotinate. Nicotinate D-ribonucleoside + Orthophosphate <=> Nicotinate + alpha-D-Ribose 1-phosphate + H+ (R02295, EC 2.4.2.1). Catalysed by purine-nucleoside phosphorylase: 117606944.
NAD+ <=> Nicotinamide. NAD+ + H2O <=> Nicotinamide + ADP-ribose (R00102, EC 3.2.2.6). Catalysed by NAD(+) hydrolase SARM1: 117605145.
NAD+ <=> NADP+. ATP + NAD+ <=> ADP + NADP+ (R00104, EC 2.7.1.23). Catalysed by NAD+ kinase: 117600900, 117609422, 117611365.
NAD+ <=> Nicotinamide. NAD+ + Histone N6-acetyl-L-lysine + H2O <=> Nicotinamide + Histone-L-lysine + O-Acetyl-ADP-ribose + H+ (R10633, EC 2.3.1.286). Catalysed by NAD-dependent protein deacetylase sirtuin 1: 117607607; NAD-dependent protein deacetylase sirtuin 2: 117606926; NAD-dependent protein deacetylase/lipoamidase sirtuin 4: 117605098; NAD-dependent protein deacetylase sirtuin 5: 117609592; NAD-dependent protein deacetylase sirtuin 6: 117607969; NAD-dependent protein deacetylase sirtuin 7: 117607554.
NAD+ <=> Nicotinamide. NAD+ + Protein N6-acetyl-L-lysine + H2O <=> Nicotinamide + Protein lysine + O-Acetyl-ADP-ribose + H+ (R10634, EC 2.3.1.286). Catalysed by NAD-dependent protein deacetylase sirtuin 1: 117607607; NAD-dependent protein deacetylase sirtuin 2: 117606926; NAD-dependent protein deacetylase/lipoamidase sirtuin 4: 117605098; NAD-dependent protein deacetylase sirtuin 5: 117609592; NAD-dependent protein deacetylase sirtuin 6: 117607969; NAD-dependent protein deacetylase sirtuin 7: 117607554.
dGDP <=> dGMP. ATP + dGMP <=> ADP + dGDP (R02090, EC 2.7.4.8). Catalysed by guanylate kinase: 117610100.
dCDP <=> dCMP. ATP + dCMP <=> ADP + dCDP (R01665, EC 2.7.4.14). Catalysed by UMP-CMP kinase: 117610123.
Links Enzyme N6-(lipoyl)lysine + 4-Methyl-2-oxopentanoate and [Dihydrolipoyllysine-residue (2-methylpropanoyl)transferase] S-(3-methylbutanoyl)dihydrolipoyllysine. 4-Methyl-2-oxopentanoate + Enzyme N6-(lipoyl)lysine <=> [Dihydrolipoyllysine-residue (2-methylpropanoyl)transferase] S-(3-methylbutanoyl)dihydrolipoyllysine + CO2 (R01702, EC 1.2.4.4). Catalysed by 2-oxoisovalerate dehydrogenase E1 component subunit alpha: 117603066; 2-oxoisovalerate dehydrogenase E1 component subunit beta: 117601374.
4-Aminobutanoate <=> Homocarnosine. Homocarnosine + H2O <=> 4-Aminobutanoate + L-Histidine (R01992, EC 3.4.13.18). Catalysed by cytosolic nonspecific dipeptidase: 117602111.
Pyridoxal phosphate <=> Pyridoxamine phosphate. Pyridoxamine phosphate + H2O + Oxygen <=> Pyridoxal phosphate + Ammonia + Hydrogen peroxide (R00277, EC 1.4.3.5). Catalysed by pyridoxamine 5'-phosphate oxidase: 117603393, 117603422.
Pyridoxamine phosphate <=> Pyridoxamine. ATP + Pyridoxamine <=> ADP + Pyridoxamine phosphate (R02493, EC 2.7.1.35). Catalysed by pyridoxine kinase: 117608450.
Pyridoxamine phosphate <=> Pyridoxamine. Pyridoxamine + Orthophosphate <=> Pyridoxamine phosphate + H2O (R02494, EC 3.1.3.74). Catalysed by pyridoxal phosphate phosphatase PHOSPHO2: 117609818.
D-Glucono-1,5-lactone <=> D-Glucose. D-Glucose + Quinone <=> D-Glucono-1,5-lactone + Hydroquinone (R00305, EC 1.1.5.9). Catalysed by glucose 1-dehydrogenase (FAD, quinone): 117603074, 117603076, 117605817, 117606977, 117606978.
Tryptamine <=> Indole-3-acetaldehyde. Tryptamine + H2O + Oxygen <=> Indole-3-acetaldehyde + Ammonia + Hydrogen peroxide (R02173, EC 1.4.3.4). Catalysed by monoamine oxidase: 117610642.
Androsterone <=> Androsterone glucuronide. Androsterone + UDP-glucuronate <=> Androsterone glucuronide + UDP (R02478, EC 2.4.1.17). Catalysed by glucuronosyltransferase: 117600656, 117601590, 117602195, 117602196, 117603759, 117610467, 117611643.
Estrone <=> Estradiol-17beta. Estradiol-17beta + NAD+ <=> Estrone + NADH + H+ (R02352, EC 1.1.1.62). Catalysed by 17beta-estradiol 17-dehydrogenase / very-long-chain 3-oxoacyl-CoA reductase: 117600670, 117609732; 17beta-estradiol 17-dehydrogenase / 3alpha(17beta)-hydroxysteroid dehydrogenase (NAD+) / 3-oxoacyl-[acyl-carrier protein] reductase alpha subunit: 117610768.
Estriol <=> 16alpha-Hydroxyestrone. Estriol + NAD+ <=> 16alpha-Hydroxyestrone + NADH + H+ (R04681, EC 1.1.1.62). Catalysed by 17beta-estradiol 17-dehydrogenase / very-long-chain 3-oxoacyl-CoA reductase: 117600670, 117609732; 17beta-estradiol 17-dehydrogenase / 3alpha(17beta)-hydroxysteroid dehydrogenase (NAD+) / 3-oxoacyl-[acyl-carrier protein] reductase alpha subunit: 117610768.
Estriol <=> 16alpha-Hydroxyestrone. Estriol + NADP+ <=> 16alpha-Hydroxyestrone + NADPH + H+ (R04682, EC 1.1.1.62). Catalysed by 17beta-estradiol 17-dehydrogenase / very-long-chain 3-oxoacyl-CoA reductase: 117600670, 117609732; 17beta-estradiol 17-dehydrogenase / 3alpha(17beta)-hydroxysteroid dehydrogenase (NAD+) / 3-oxoacyl-[acyl-carrier protein] reductase alpha subunit: 117610768.
Estrone <=> Estradiol-17beta. Estradiol-17beta + NADP+ <=> Estrone + NADPH + H+ (R02353, EC 1.1.1.62). Catalysed by 17beta-estradiol 17-dehydrogenase / very-long-chain 3-oxoacyl-CoA reductase: 117600670, 117609732; 17beta-estradiol 17-dehydrogenase / 3alpha(17beta)-hydroxysteroid dehydrogenase (NAD+) / 3-oxoacyl-[acyl-carrier protein] reductase alpha subunit: 117610768.
Estrone <=> 16alpha-Hydroxyestrone. Estrone + H+ + Oxygen + NADPH <=> 16alpha-Hydroxyestrone + NADP+ + H2O (R02356, EC 1.14.14.1). Catalysed by cytochrome P450 family 3 subfamily A: 117604369.
Thymidine <=> dTMP. ATP + Thymidine <=> ADP + dTMP (R01567, EC 2.7.1.145). Catalysed by deoxynucleoside kinase: 117602966.
Thymidine <=> dTMP. dTMP + H2O <=> Thymidine + Orthophosphate (R01569, EC 3.1.3.5, 3.1.3.89). Catalysed by 5'-nucleotidase: 117604082; 5'-deoxynucleotidase: 117611174; 5'-nucleotidase: 117604524.
HCO3- <=> CO2. HCO3- + H+ <=> CO2 + H2O (R10092, EC 4.2.1.1). Catalysed by carbonic anhydrase: 117602775, 117603636, 117603638, 117603639, 117603737, 117607845; carbonic anhydrase: 117608593; carbonic anhydrase 4: 117603833, 117606552.
Starch <=> Dextrin. Starch <=> Dextrin + Maltose (R02112, EC 3.2.1.1). Catalysed by alpha-amylase: 117603350.
Maltodextrin <=> Maltose. Maltodextrin + H2O <=> Maltose (R11262, EC 3.2.1.1). Catalysed by alpha-amylase: 117603350.
Maltose <=> D-Glucose. Maltose + H2O <=> 2 D-Glucose (R00028, EC 3.2.1.20). Catalysed by alpha-glucosidase: 117604850; lysosomal alpha-glucosidase: 117606214.
S-Adenosyl-L-homocysteine <=> S-Adenosyl-L-methionine. S-Adenosyl-L-methionine + Glycine <=> S-Adenosyl-L-homocysteine + Sarcosine (R00367, EC 2.1.1.20). Catalysed by glycine N-methyltransferase: 117601881.
6-Pyruvoyltetrahydropterin <=> 6-Lactoyl-5,6,7,8-tetrahydropterin. 6-Lactoyl-5,6,7,8-tetrahydropterin + NADP+ <=> 6-Pyruvoyltetrahydropterin + NADPH + H+ (R04285, EC 1.1.1.184, 1.1.1.21). Catalysed by aldehyde reductase: 117603855, 117603856, 117603857; carbonyl reductase 1: 117608714.
6-Lactoyl-5,6,7,8-tetrahydropterin <=> Tetrahydrobiopterin. Tetrahydrobiopterin + NADP+ <=> 6-Lactoyl-5,6,7,8-tetrahydropterin + NADPH + H+ (R01813, EC 1.1.1.153). Catalysed by sepiapterin reductase: 117607194.
Tetrahydrobiopterin <=> Dihydrobiopterin. Dihydrobiopterin + NADH + H+ <=> Tetrahydrobiopterin + NAD+ (R01793, EC 1.5.1.34). Catalysed by dihydropteridine reductase: 117604143.
7,8-Dihydrobiopterin <=> Sepiapterin. 7,8-Dihydrobiopterin + NADP+ <=> Sepiapterin + NADPH + H+ (R02975, EC 1.1.1.153, 1.1.1.184). Catalysed by sepiapterin reductase: 117607194; carbonyl reductase 1: 117608714.
Tetrahydrobiopterin <=> Dihydrobiopterin. Dihydrobiopterin + NADPH + H+ <=> Tetrahydrobiopterin + NADP+ (R01794, EC 1.5.1.34). Catalysed by dihydropteridine reductase: 117604143.
Tetrahydrobiopterin <=> 4a-Hydroxytetrahydrobiopterin. L-Phenylalanine + Tetrahydrobiopterin + Oxygen <=> L-Tyrosine + 4a-Hydroxytetrahydrobiopterin (R07211, EC 1.14.16.1). Catalysed by phenylalanine-4-hydroxylase: 117605015.
4a-Hydroxytetrahydrobiopterin <=> Dihydrobiopterin. 4a-Hydroxytetrahydrobiopterin <=> Dihydrobiopterin + H2O (R04734, EC 4.2.1.96). Catalysed by 4a-hydroxytetrahydrobiopterin dehydratase: 117609037.
Tetrahydrobiopterin <=> 4a-Hydroxytetrahydrobiopterin. L-Tyrosine + Tetrahydrobiopterin + Oxygen <=> 3,4-Dihydroxy-L-phenylalanine + 4a-Hydroxytetrahydrobiopterin (R07212, EC 1.14.16.2). Catalysed by tyrosine 3-monooxygenase: 117604993.
Tetrahydrobiopterin <=> 4a-Hydroxytetrahydrobiopterin. L-Tryptophan + Tetrahydrobiopterin + Oxygen <=> 5-Hydroxy-L-tryptophan + 4a-Hydroxytetrahydrobiopterin (R07213, EC 1.14.16.4). Catalysed by tryptophan 5-monooxygenase: 117606514.
Tetrahydrobiopterin <=> 6-(1'-Hydroxy-2'-oxopropyl)-tetrahydropterin. Tetrahydrobiopterin + NADP+ <=> 6-(1'-Hydroxy-2'-oxopropyl)-tetrahydropterin + NADPH + H+ (R11764, EC 1.1.1.21). Catalysed by aldehyde reductase: 117603855, 117603856, 117603857.
6-(1'-Hydroxy-2'-oxopropyl)-tetrahydropterin <=> 6-Pyruvoyltetrahydropterin. 6-(1'-Hydroxy-2'-oxopropyl)-tetrahydropterin + NADP+ <=> 6-Pyruvoyltetrahydropterin + NADPH + H+ (R11763, EC 1.1.1.153). Catalysed by sepiapterin reductase: 117607194.
Tetrahydrobiopterin <=> 7,8-Dihydrobiopterin. Tetrahydrobiopterin + NADP+ <=> 7,8-Dihydrobiopterin + NADPH + H+ (R11765, EC 1.5.1.3). Catalysed by dihydrofolate reductase: 117603320.
N-Acetylneuraminate <=> N-Acetyl-D-mannosamine. N-Acetylneuraminate <=> N-Acetyl-D-mannosamine + Pyruvate (R01811, EC 4.1.3.3). Catalysed by N-acetylneuraminate lyase: 117601550, 117601551.
Tyramine <=> 4-Hydroxyphenylacetaldehyde. Tyramine + H2O + Oxygen <=> 4-Hydroxyphenylacetaldehyde + Ammonia + Hydrogen peroxide (R02382, EC 1.4.3.4). Catalysed by monoamine oxidase: 117610642.
Very-long-chain acyl-CoA <=> Very-long-chain trans-2,3-dehydroacyl-CoA. Very-long-chain acyl-CoA + NADP+ <=> Very-long-chain trans-2,3-dehydroacyl-CoA + NADPH + H+ (R10828, EC 1.3.1.93). Catalysed by very-long-chain enoyl-CoA reductase: 117602774.
Sphinganine <=> Sphinganine 1-phosphate. ATP + Sphinganine <=> ADP + Sphinganine 1-phosphate (R02976, EC 2.7.1.91). Catalysed by sphingosine kinase: 117600313.
Sphinganine 1-phosphate <=> Ethanolamine phosphate. Sphinganine 1-phosphate <=> Ethanolamine phosphate + Hexadecanal (R02464, EC 4.1.2.27). Catalysed by sphinganine-1-phosphate aldolase: 117603997.
Ethanolamine phosphate <=> Acetaldehyde. Ethanolamine phosphate + H2O <=> Acetaldehyde + Ammonia + Orthophosphate (R00748, EC 4.2.3.2). Catalysed by ethanolamine-phosphate phospho-lyase: 117601364.
Sphinganine <=> Dihydroceramide. Dihydroceramide + H2O <=> Fatty acid + Sphinganine (R06518, EC 3.5.1.23). Catalysed by neutral ceramidase: 117604792.
Sphinganine <=> Sphinganine 1-phosphate. Sphinganine 1-phosphate + H2O <=> Sphinganine + Orthophosphate (R06520, EC 3.1.3.4). Catalysed by phospholipid phosphatase: 117604878, 117607834; sphingosine-1-phosphate phosphatase 1: 117601606.
Phytosphingosine <=> Phytoceramide. Phytoceramide + H2O <=> Fatty acid + Phytosphingosine (R06528, EC 3.5.1.23). Catalysed by neutral ceramidase: 117604792.
N-Acylsphingosine <=> Ceramide 1-phosphate. ATP + N-Acylsphingosine <=> ADP + Ceramide 1-phosphate (R01495, EC 2.7.1.138). Catalysed by ceramide kinase: 117602297.
N-Acylsphingosine <=> Sphingosine. Acyl-CoA + Sphingosine <=> CoA + N-Acylsphingosine (R01496, EC 2.3.1.291). Catalysed by sphingoid base N-palmitoyltransferase: 117602441.
Sphingosine <=> Sphingosine 1-phosphate. Sphingosine 1-phosphate + H2O <=> Sphingosine + Orthophosphate (R06521, EC 3.1.3.4). Catalysed by phospholipid phosphatase: 117604878, 117607834; sphingosine-1-phosphate phosphatase 1: 117601606.
N-Acylsphingosine <=> Glucosylceramide. Glucosylceramide + H2O <=> D-Glucose + N-Acylsphingosine (R01498, EC 3.2.1.45). Catalysed by glucosylceramidase: 117611730, 117611731.
N-Acylsphingosine <=> Sphingomyelin. Sphingomyelin + H2O <=> N-Acylsphingosine + Choline phosphate (R02541, EC 3.1.4.12). Catalysed by sphingomyelin phosphodiesterase: 117608479; sphingomyelin phosphodiesterase 2: 117611622; sphingomyelin phosphodiesterase 4: 117605452.
N-Acylsphingosine <=> Ceramide 1-phosphate. Ceramide 1-phosphate + H2O <=> N-Acylsphingosine + Orthophosphate (R06522, EC 3.1.3.4). Catalysed by phospholipid phosphatase: 117604878, 117607834; sphingosine-1-phosphate phosphatase 1: 117601606.
N-Acylsphingosine <=> Sphingomyelin. N-Acylsphingosine + Phosphatidylcholine <=> Sphingomyelin + 1,2-Diacyl-sn-glycerol (R08969, EC 2.7.8.27). Catalysed by sphingomyelin synthase / ceramide phosphoethanolamine synthase / phosphatidylethanolamine phospholipase C: 117607802.
S-(Hydroxymethyl)glutathione <=> S-Formylglutathione. S-(Hydroxymethyl)glutathione + NAD+ <=> S-Formylglutathione + NADH + H+ (R06983, EC 1.1.1.284). Catalysed by S-(hydroxymethyl)glutathione dehydrogenase / alcohol dehydrogenase: 117601630.
(GlcNAc)2 (Man)5 (Asn)1 <=> (GlcNAc)3 (Man)5 (Asn)1. UDP-N-acetyl-D-glucosamine + G00012 <=> UDP + G00013 (R05983, EC 2.4.1.101). Catalysed by alpha-1,3-mannosyl-glycoprotein beta-1,2-N-acetylglucosaminyltransferase: 117606526.
(GalNAc)2 (GlcA)1 (S)2 <=> DWA-2. G12336 + H2O <=> DWA-2 + N-Acetylgalactosamine 4-sulfate (R07825, EC 3.2.1.35). Catalysed by hyaluronoglucosaminidase: 117609573.
Molybdoenzyme molybdenum cofactor <=> Thio-molybdenum cofactor. Molybdoenzyme molybdenum cofactor + L-Cysteine + Reduced acceptor + H+ <=> Thio-molybdenum cofactor + L-Alanine + H2O + Acceptor (R11583, EC 2.8.1.9). Catalysed by molybdenum cofactor sulfurtransferase: 117605074.
Dopamine <=> 3,4-Dihydroxyphenylacetaldehyde. Dopamine + H2O + Oxygen <=> 3,4-Dihydroxyphenylacetaldehyde + Ammonia + Hydrogen peroxide (R04300, EC 1.4.3.4). Catalysed by monoamine oxidase: 117610642.
3-Methoxytyramine <=> 3-Methoxy-4-hydroxyphenylacetaldehyde. 3-Methoxytyramine + H2O + Oxygen <=> 3-Methoxy-4-hydroxyphenylacetaldehyde + Hydrogen peroxide + Ammonia (R04890, EC 1.4.3.4). Catalysed by monoamine oxidase: 117610642.
3-Methoxy-4-hydroxyphenylacetaldehyde <=> Homovanillate. 3-Methoxy-4-hydroxyphenylacetaldehyde + NAD+ + H2O <=> Homovanillate + NADH + H+ (R04888, EC 1.2.1.5). Catalysed by aldehyde dehydrogenase (NAD(P)+): 117601100.
3-Methoxy-4-hydroxyphenylacetaldehyde <=> Homovanillate. 3-Methoxy-4-hydroxyphenylacetaldehyde + NADP+ + H2O <=> Homovanillate + NADPH + H+ (R04889, EC 1.2.1.5). Catalysed by aldehyde dehydrogenase (NAD(P)+): 117601100.
gamma-L-Glutamyl-L-cysteine <=> 5-Oxoproline + L-Cysteine (R02743, EC 4.3.2.9). Catalysed by gamma-glutamylcyclotransferase: 117609361.
5-Oxoproline <=> L-Glutamate. ATP + 5-Oxoproline + 2 H2O <=> ADP + Orthophosphate + L-Glutamate (R00251, EC 3.5.2.9). Catalysed by 5-oxoprolinase (ATP-hydrolysing): 117601657.
Propanoate <=> Propanoyl-CoA. ATP + Propanoate + CoA <=> AMP + Diphosphate + Propanoyl-CoA (R00925, EC 6.2.1.1, 6.2.1.17). Catalysed by acetyl-CoA synthetase: 117610643; propionyl-CoA synthetase: 117602160.
D-Tagatose 6-phosphate <=> D-Tagatose 1,6-bisphosphate. D-Tagatose 6-phosphate + ATP <=> D-Tagatose 1,6-bisphosphate + ADP (R03236, EC 2.7.1.11). Catalysed by 6-phosphofructokinase 1: 117606857.
D-Tagatose 6-phosphate <=> D-Tagatose 1,6-bisphosphate. CTP + D-Tagatose 6-phosphate <=> CDP + D-Tagatose 1,6-bisphosphate (R03237, EC 2.7.1.11). Catalysed by 6-phosphofructokinase 1: 117606857.
D-Tagatose 6-phosphate <=> D-Tagatose 1,6-bisphosphate. UTP + D-Tagatose 6-phosphate <=> UDP + D-Tagatose 1,6-bisphosphate (R03238, EC 2.7.1.11). Catalysed by 6-phosphofructokinase 1: 117606857.
D-Tagatose 6-phosphate <=> D-Tagatose 1,6-bisphosphate. ITP + D-Tagatose 6-phosphate <=> IDP + D-Tagatose 1,6-bisphosphate (R03239, EC 2.7.1.11). Catalysed by 6-phosphofructokinase 1: 117606857.
D-myo-Inositol 1,4,5-trisphosphate <=> 1D-myo-Inositol 1,4-bisphosphate. D-myo-Inositol 1,4,5-trisphosphate + H2O <=> 1D-myo-Inositol 1,4-bisphosphate + Orthophosphate (R03394, EC 3.1.3.56). Catalysed by inositol polyphosphate 5-phosphatase INPP5J/K: 117605388.
1D-myo-Inositol 1,4-bisphosphate <=> myo-Inositol 4-phosphate. 1D-myo-Inositol 1,4-bisphosphate + H2O <=> myo-Inositol 4-phosphate + Orthophosphate (R03393, EC 3.1.3.57). Catalysed by inositol polyphosphate 1-phosphatase: 117602488.
myo-Inositol 4-phosphate <=> myo-Inositol. myo-Inositol 4-phosphate + H2O <=> myo-Inositol + Orthophosphate (R01186, EC 3.1.3.25). Catalysed by myo-inositol-1(or 4)-monophosphatase: 117600167, 117600168, 117600170, 117600171, 117605832.
D-myo-Inositol 1,4,5-trisphosphate <=> 1D-myo-Inositol 1,3,4,5-tetrakisphosphate. 1D-myo-Inositol 1,3,4,5-tetrakisphosphate + H2O <=> D-myo-Inositol 1,4,5-trisphosphate + Orthophosphate (R03434, EC 3.1.3.62). Catalysed by multiple inositol-polyphosphate phosphatase / 2,3-bisphosphoglycerate 3-phosphatase: 117604410, 117604411.
1D-myo-Inositol 1,3,4,5-tetrakisphosphate <=> 1D-myo-Inositol 1,3,4-trisphosphate. ATP + 1D-myo-Inositol 1,3,4-trisphosphate <=> ADP + 1D-myo-Inositol 1,3,4,5-tetrakisphosphate (R03428, EC 2.7.1.159). Catalysed by inositol-1,3,4-trisphosphate 5/6-kinase / inositol-tetrakisphosphate 1-kinase: 117605807.
D-myo-Inositol 1,4,5-trisphosphate <=> 1D-myo-Inositol 1,4,5,6-tetrakisphosphate. ATP + D-myo-Inositol 1,4,5-trisphosphate <=> ADP + 1D-myo-Inositol 1,4,5,6-tetrakisphosphate (R05800, EC 2.7.1.151). Catalysed by inositol-polyphosphate multikinase: 117607292.
1D-myo-Inositol 1,4,5,6-tetrakisphosphate <=> 1D-myo-Inositol 1,3,4,5,6-pentakisphosphate. ATP + 1D-myo-Inositol 1,4,5,6-tetrakisphosphate <=> ADP + 1D-myo-Inositol 1,3,4,5,6-pentakisphosphate (R05801, EC 2.7.1.151). Catalysed by inositol-polyphosphate multikinase: 117607292.
4-Aminobutyraldehyde <=> 4-Aminobutanoate. 4-Aminobutyraldehyde + NADP+ + H2O <=> 4-Aminobutanoate + NADPH + H+ (R01986, EC 1.2.1.3). Catalysed by aldehyde dehydrogenase (NAD+): 117605024; aldehyde dehydrogenase family 7 member A1: 117608369.
4-Aminobutyraldehyde <=> 4-Aminobutanoate. 4-Aminobutyraldehyde + NAD+ + H2O <=> 4-Aminobutanoate + NADH + H+ (R02549, EC 1.2.1.3). Catalysed by aldehyde dehydrogenase (NAD+): 117605024; aldehyde dehydrogenase family 7 member A1: 117608369.
Putrescine <=> N-Acetylputrescine. Acetyl-CoA + Putrescine <=> CoA + N-Acetylputrescine (R01154, EC 2.3.1.57). Catalysed by diamine N-acetyltransferase: 117604181.
Spermidine <=> Spermine. S-Adenosylmethioninamine + Spermidine <=> 5'-Methylthioadenosine + Spermine (R02869, EC 2.5.1.22). Catalysed by spermine synthase: 117600590.
5-Hydroxy-N-formylkynurenine <=> 5-Hydroxykynurenine. 5-Hydroxy-N-formylkynurenine + H2O <=> 5-Hydroxykynurenine + Formate (R04911, EC 3.5.1.9). Catalysed by arylformamidase: 117611764.
L-Noradrenaline <=> 3,4-Dihydroxymandelaldehyde. L-Noradrenaline + H2O + Oxygen <=> 3,4-Dihydroxymandelaldehyde + Ammonia + Hydrogen peroxide (R02532, EC 1.4.3.4). Catalysed by monoamine oxidase: 117610642.
3,4-Dihydroxymandelaldehyde <=> L-Adrenaline. L-Adrenaline + H2O + Oxygen <=> 3,4-Dihydroxymandelaldehyde + Methylamine + Hydrogen peroxide (R02919, EC 1.4.3.4). Catalysed by monoamine oxidase: 117610642.
L-Metanephrine <=> 3-Methoxy-4-hydroxyphenylglycolaldehyde. L-Metanephrine + H2O + Oxygen <=> 3-Methoxy-4-hydroxyphenylglycolaldehyde + Hydrogen peroxide + Methylamine (R04894, EC 1.4.3.4). Catalysed by monoamine oxidase: 117610642.
3-Methoxy-4-hydroxyphenylglycolaldehyde <=> 3-Methoxy-4-hydroxymandelate. 3-Methoxy-4-hydroxyphenylglycolaldehyde + NAD+ + H2O <=> 3-Methoxy-4-hydroxymandelate + NADH + H+ (R04891, EC 1.2.1.5). Catalysed by aldehyde dehydrogenase (NAD(P)+): 117601100.
3-Methoxy-4-hydroxyphenylglycolaldehyde <=> 3-Methoxy-4-hydroxymandelate. 3-Methoxy-4-hydroxyphenylglycolaldehyde + NADP+ + H2O <=> 3-Methoxy-4-hydroxymandelate + NADPH + H+ (R04892, EC 1.2.1.5). Catalysed by aldehyde dehydrogenase (NAD(P)+): 117601100.
3,4-Dihydroxymandelaldehyde <=> 3,4-Dihydroxyphenylethyleneglycol. 3,4-Dihydroxyphenylethyleneglycol + NAD+ <=> 3,4-Dihydroxymandelaldehyde + NADH + H+ (R04880, EC 1.1.1.1). Catalysed by S-(hydroxymethyl)glutathione dehydrogenase / alcohol dehydrogenase: 117601630.
3,4-Dihydroxymandelaldehyde <=> 3,4-Dihydroxymandelate. 3,4-Dihydroxymandelaldehyde + NAD+ + H2O <=> 3,4-Dihydroxymandelate + NADH + H+ (R04882, EC 1.2.1.5). Catalysed by aldehyde dehydrogenase (NAD(P)+): 117601100.
3,4-Dihydroxymandelaldehyde <=> 3,4-Dihydroxymandelate. 3,4-Dihydroxymandelaldehyde + NADP+ + H2O <=> 3,4-Dihydroxymandelate + NADPH + H+ (R04883, EC 1.2.1.5). Catalysed by aldehyde dehydrogenase (NAD(P)+): 117601100.
